Biosynthesis of nucleotide sugars - Phyllobacterium meliloti
KEGG pathway pmel01250
Organism: Phyllobacterium meliloti (Prokaryotes > Bacteria > Alphaproteobacteria > Phyllobacterium)
Projected from a reference pathway through KEGG orthologs, so not all of it need apply to this organism.
Only part of this genome's gene assignments is listed here.
Class: Pathway map

## UDP-MurNAc biosynthesis, Fru-6P => UDP-MurNAc (module M00995, complete in this genome)
Step 1: D-Fructose 6-phosphate => D-Glucosamine 6-phosphate. Reaction R00768.
Step 2: D-Glucosamine 6-phosphate => alpha-D-Glucosamine 1-phosphate. Reaction R02060.
Step 3: alpha-D-Glucosamine 1-phosphate => N-Acetyl-alpha-D-glucosamine 1-phosphate. Acetyl-CoA + alpha-D-Glucosamine 1-phosphate <=> CoA + N-Acetyl-alpha-D-glucosamine 1-phosphate (R05332, EC 2.3.1.157). Catalysed by bifunctional UDP-N-acetylglucosamine pyrophosphorylase / glucosamine-1-phosphate N-acetyltransferase: glmU (LLE53_005915).
Step 4: N-Acetyl-alpha-D-glucosamine 1-phosphate => UDP-N-acetyl-alpha-D-glucosamine. UTP + N-Acetyl-alpha-D-glucosamine 1-phosphate <=> Diphosphate + UDP-N-acetyl-alpha-D-glucosamine (R00416, EC 2.7.7.23). Catalysed by bifunctional UDP-N-acetylglucosamine pyrophosphorylase / glucosamine-1-phosphate N-acetyltransferase: glmU.
Step 5: UDP-N-acetyl-alpha-D-glucosamine => UDP-N-acetyl-3-(1-carboxyvinyl)-D-glucosamine. Phosphoenolpyruvate + UDP-N-acetyl-alpha-D-glucosamine <=> UDP-N-acetyl-3-(1-carboxyvinyl)-D-glucosamine + Orthophosphate (R00660, EC 2.5.1.7). Catalysed by UDP-N-acetylglucosamine 1-carboxyvinyltransferase: murA (LLE53_011825).
Step 6: UDP-N-acetyl-3-(1-carboxyvinyl)-D-glucosamine => UDP-N-acetylmuramate. UDP-N-acetylmuramate + NAD+ <=> UDP-N-acetyl-3-(1-carboxyvinyl)-D-glucosamine + NADH + H+ (R03191, EC 1.3.1.98). Catalysed by UDP-N-acetylmuramate dehydrogenase: murB (LLE53_002170). Alternatively: UDP-N-acetylmuramate + NADP+ <=> UDP-N-acetyl-3-(1-carboxyvinyl)-D-glucosamine + NADPH + H+ (R03192, EC 1.3.1.98). Catalysed by UDP-N-acetylmuramate dehydrogenase: murB.

## dTDP-L-Rha biosynthesis, Glc-1P => dTDP-L-Rha (module M00793, complete in this genome)
Step 1: D-Glucose 1-phosphate => dTDP-glucose. dTTP + D-Glucose 1-phosphate <=> Diphosphate + dTDP-glucose (R02328, EC 2.7.7.24). Catalysed by glucose-1-phosphate thymidylyltransferase: rfbA (LLE53_019410).
Step 2: dTDP-glucose => dTDP-4-oxo-6-deoxy-D-glucose. dTDP-glucose <=> dTDP-4-oxo-6-deoxy-D-glucose + H2O (R06513, EC 4.2.1.46). Catalysed by dTDP-glucose 4,6-dehydratase: rfbB (LLE53_019400).
Step 3: dTDP-4-oxo-6-deoxy-D-glucose <=> dTDP-4-dehydro-beta-L-rhamnose (R06514, EC 5.1.3.13). Catalysed by dTDP-4-dehydrorhamnose 3,5-epimerase: rfbC (LLE53_019405).
Step 4: dTDP-4-dehydro-beta-L-rhamnose => dTDP-L-rhamnose. dTDP-L-rhamnose + NADP+ <=> dTDP-4-dehydro-beta-L-rhamnose + NADPH + H+ (R02777, EC 1.1.1.133). Catalysed by dTDP-4-dehydrorhamnose reductase: rfbD (LLE53_019395).

## UDP-Glc biosynthesis, Glc => UDP-Glc (module M00549, complete in this genome)
Step 1: alpha-D-Glucose => alpha-D-Glucose 6-phosphate. ATP + alpha-D-Glucose <=> ADP + alpha-D-Glucose 6-phosphate (R01786, EC 2.7.1.2). Catalysed by glucokinase: LLE53_014800.
Step 2: alpha-D-Glucose 6-phosphate => D-Glucose 1-phosphate. D-Glucose 1-phosphate <=> alpha-D-Glucose 6-phosphate (R00959, EC 5.4.2.2). Catalysed by phosphoglucomutase: LLE53_013310.
Step 3: D-Glucose 1-phosphate => UDP-glucose. UTP + D-Glucose 1-phosphate <=> Diphosphate + UDP-glucose (R00289, EC 2.7.7.9). Catalysed by UTP--glucose-1-phosphate uridylyltransferase: galU (LLE53_000245).

## CMP-KDO biosynthesis, ribulose-5P => CMP-KDO (module M00063, partly present)
Step 1: D-Ribulose 5-phosphate => D-Arabinose 5-phosphate. D-Arabinose 5-phosphate <=> D-Ribulose 5-phosphate (R01530, EC 5.3.1.13). Catalysed by arabinose-5-phosphate isomerase: LLE53_000255.
Step 2: D-Arabinose 5-phosphate => 3-Deoxy-D-manno-octulosonate 8-phosphate. 3-Deoxy-D-manno-octulosonate 8-phosphate + Orthophosphate <=> Phosphoenolpyruvate + D-Arabinose 5-phosphate + H2O (R03254, EC 2.5.1.55). Catalysed by 2-dehydro-3-deoxyphosphooctonate aldolase (KDO 8-P synthase): kdsA (LLE53_006575).
Step 3: 3-Deoxy-D-manno-octulosonate 8-phosphate => 3-Deoxy-D-manno-octulosonate. Reaction R03350.
Step 4: 3-Deoxy-D-manno-octulosonate => CMP-3-deoxy-D-manno-octulosonate. Reaction R03351.

## Further reactions
- N-Acetylmuramate => N-Acetylmuramic acid alpha-1-phosphate. N-Acetylmuramate + ATP <=> N-Acetylmuramic acid alpha-1-phosphate + ADP (R11024, EC 2.7.1.221). Catalysed by N-acetylmuramate 1-kinase: tsaE (LLE53_015080).
- UDP-glucose <=> UDP-alpha-D-galactose (R00291, EC 5.1.3.2). Catalysed by UDP-glucose 4-epimerase: galE (LLE53_011870), galE (LLE53_018950).
- alpha-D-Glucose 6-phosphate <=> D-Fructose 6-phosphate (R13199, EC 5.3.1.9). Catalysed by glucose-6-phosphate isomerase: pgi (LLE53_014430).
- N-Acetyl-D-glucosamine => N-Acetyl-alpha-D-glucosamine 1-phosphate. N-Acetyl-D-glucosamine + ATP <=> N-Acetyl-alpha-D-glucosamine 1-phosphate + ADP (R08968, EC 2.7.1.162, 2.7.1.-). Catalysed by N-acetylmuramate 1-kinase: tsaE.

## Modules complete in this genome
- UDP-Glc biosynthesis, Glc => UDP-Glc (M00549)
- dTDP-L-Rha biosynthesis, Glc-1P => dTDP-L-Rha (M00793)
- UDP-GlcNAc biosynthesis, prokaryotes, Fru-6P => UDP-GlcNAc (M00909)
- UDP-MurNAc biosynthesis, Fru-6P => UDP-MurNAc (M00995)
